AGORA2 Salmonella enterica subsp enterica serovar Agona str 38 O 03: Glutathione metabolism
Organism: Salmonella enterica subsp enterica serovar Agona str 38 O 03
13 reactions and 24 genes.

- L-cysteinylglycine + H2O -> L-cysteine + Glycine in the cytosol. Alanyl Aminopeptidase (Cys-Gly) (EC 3.4.11.1, 3.4.11.2, 3.4.11.23, 3.4.13.-, 3.4.13.18), encoded by (SA38_RS27565 or WP_001018214.1) or SA38_RS20920 or SA38_RS14465 or SA38_RS26910 or SA38_RS16240 or (SA38_RS10770 or WP_000133541.1) or (SA38_RS23175 or SA38_RS16240).
- ATP + L-cysteine + L-glutamate -> ADP + gamma-L-Glutamyl-L-cysteine + H+ + phosphate in the cytosol. Gamma-Glutamylcysteine Synthetase (EC 6.3.2.2), encoded by SA38_RS07640 or WP_000611821.1 or WP_001196911.1.
- ATP + gamma-L-Glutamyl-L-cysteine + Glycine -> ADP + Reduced glutathione + H+ + phosphate in the cytosol. Glutathione Synthetase (EC 6.3.2.3), encoded by WP_000593248.1 or SA38_RS09930.
- 15(S)-HPETE(1-) + 2 Reduced glutathione <-> Oxidized glutathione + H2O + (15S)-15-Hydroxy-5,8,11-cis-13-trans-eicosatetraenoate in the cytosol. Glutathione: 15-HPETE oxidoreductase, encoded by WP_001181566.1 or SA38_RS11635.
- 2 Reduced glutathione + NADP+ <-> Oxidized glutathione + H+ + NADPH in the cytosol. glutathione disulfide reductase (EC 1.8.1.7), encoded by SA38_RS13435.
- 2 Reduced glutathione + Hydrogen peroxide -> Oxidized glutathione + 2 H2O in the cytosol. Glutathione Peroxidase (EC 1.11.1.9), encoded by (SA38_RS11635 or WP_001181566.1) or (WP_001181566.1 or SA38_RS11635).
- (gamma-Glutamylcysteine)n-glycine + Reduced glutathione <-> [Glu(-Cys)]n+1-Gly + Glycine in the cytosol. Glutathione:poly(4-glutamyl-cysteinyl)glycine 4-glutamylcysteinyltransferase, encoded by WP_000805111.1.
- gamma-L-Glutamyl-L-cysteine -> 5-oxoprolinate + L-cysteine in the cytosol. (5-L-Glutamyl)-L-Amino-Acid 5-Glutamyltransferase (Cyclizing) (EC 2.3.2.4), encoded by WP_001219167.1.
- 5-oxoprolinate + ATP + 2 H2O -> ADP + L-glutamate + H+ + phosphate in the cytosol. 5-Oxoproline Amidohydrolase (ATP-Hydrolysing) (Ir) (EC 3.5.2.9), encoded by SA38_RS09850 or WP_000105550.1.
- L-3-Cyanoalanine + L-glutamate + H+ <-> gamma-Glutamyl-beta-cyanoalanine + H2O in the cytosol. (5-Glutamyl)-peptide:amino-acid 5-glutamyltransferase (EC 2.3.2.2), encoded by SA38_RS13220.
- L-3-Cyanoalanine + L-glutamate + 2 H+ -> gamma-Glutamyl-3-aminopropiononitrile + CO2 + H2O in the cytosol. (5-Glutamyl)-peptide:amino-acid 5-glutamyltransferase (EC 2.3.2.2), encoded by SA38_RS13220.
- L-cysteinylglycine + L-glutamate -> Reduced glutathione + H2O in the cytosol. Gamma-glutamyltransferase (EC 2.3.2.2), encoded by SA38_RS13220.
- N1,N8-Bis(glutathionyl)spermidine + Hydroperoxide <-> H2O + ROH + Trypanothione disulfide in the cytosol. trypanothione:hydroperoxide oxidoreductase, encoded by WP_001068686.1 or WP_000152297.1.

Genes: SA38_RS13220, SA38_RS27565, WP_001018214.1, SA38_RS20920, SA38_RS14465, SA38_RS26910, SA38_RS16240, SA38_RS10770, WP_000133541.1, SA38_RS23175, SA38_RS07640, WP_000611821.1, WP_001196911.1, WP_001181566.1, SA38_RS11635, SA38_RS13435, WP_000593248.1, SA38_RS09930, SA38_RS09850, WP_000105550.1, WP_000805111.1, WP_001068686.1, WP_000152297.1, WP_001219167.1